Drug metabolism in Homo sapiens (part 3 of 4)
Subsystem of blankName (saracardoso/Metabolic_Models), a genome-scale metabolic model of Homo sapiens. It holds 572 reactions and 55 genes.

- 4-OH-midazolam-glucuronide [endoplasmic reticulum] -> 4-OH-midazolam-glucuronide [cytosol]. 4HMDGLUCitr, no gene assigned. Closed in the default model.
- H+ + NADPH + O2 + Midazolam -> H2O + NADP+ + 4-OH-midazolam in the endoplasmic reticulum. oxidation of midazolam to 4-OH-midazolam in hepatocytes (EC 1.14.13.-, 1.14.14.1), encoded by CYP3A5 or CYP3A4. PMID 8689807, 3196361, 8185679, 18256203, 17635335. Closed in the default model.
- 4-OH-midazolam [endoplasmic reticulum] -> 4-OH-midazolam [cytosol]. 4OHMDZitr, no gene assigned. Closed in the default model.
- 4-OH-midazolam [cytosol] -> 4-OH-midazolam [extracellular]. efflux of 4-OH-midazolam into hepatic vein, no gene assigned. PMID 18256203, 7199324. Closed in the default model.
- H+ + NADPH + O2 + triol metabolite of pravastatin -> 2 H2O + NADP+ + 3-keto-5,6,-dihydroxy-pravastatin in the endoplasmic reticulum. oxidation of triol metabolite to 3-keto-5,6,-dihydroxy-pravastatin in hepatocytes (EC 1.14.13.-), encoded by CYP3A4. PMID 9929499, 1680649, 9804052, 11192474. Closed in the default model.
- 3-keto-5,6,-dihydroxy-pravastatin [endoplasmic reticulum] -> 3-keto-5,6,-dihydroxy-pravastatin [cytosol]. 56DHPVSitr, no gene assigned. Closed in the default model.
- ATP [cytosol] + H2O [cytosol] + 3-keto-5,6,-dihydroxy-pravastatin [cytosol] -> ADP [cytosol] + H+ [cytosol] + Pi [cytosol] + 3-keto-5,6,-dihydroxy-pravastatin [extracellular]. efflux of 3-keto-5,6,-dihydroxy-pravastatin into bile, encoded by ABCC2 or ABCB11 or ABCG2. PMID 16714062, 17177112. Closed in the default model.
- 3-keto-5,6,-dihydroxy-pravastatin [cytosol] -> 3-keto-5,6,-dihydroxy-pravastatin [extracellular]. exit of 3-keto-5,6,-dihydroxy-pravastatin into hepatic vein, no gene assigned. PMID 1680649, 11192473, 9804052, 16714062, 18563955. Closed in the default model.
- UDP-glucuronate + 5-hydroxy-fluvastatin -> H+ + UDP + 5-hydroxy-fluvastatin-glucuronide in the endoplasmic reticulum. glucuronidation of 5-hydroxy-fluvastatin, no gene assigned. PMID 8104114. Closed in the default model.
- H+ + NADPH + O2 + fluvastatin -> H2O + NADP+ + 5-hydroxy-fluvastatin in the endoplasmic reticulum. oxidation of fluvastatin to 5-hydroxy-fluvastatin in hepatocytes (EC 1.14.13.-, 1.14.14.1), encoded by CYP2D6 or CYP2C9 or CYP2C8 or CYP3A4. PMID 10064574, 11368292, 8104114, 9804052. Closed in the default model.
- UDP-glucuronate + 5-hydroxy-fluvastatin -> H+ + UDP + 6-hydroxy-fluvastatin-glucuronide in the endoplasmic reticulum. glucuronidation of 6-hydroxy-fluvastatin, no gene assigned. PMID 8104114. Closed in the default model.
- 5-hydroxy-fluvastatin [endoplasmic reticulum] -> 5-hydroxy-fluvastatin [cytosol]. 5OHFVSitr, no gene assigned. Closed in the default model.
- ATP [cytosol] + H2O [cytosol] + 5-hydroxy-fluvastatin [cytosol] -> ADP [cytosol] + H+ [cytosol] + Pi [cytosol] + 5-hydroxy-fluvastatin [extracellular]. efflux of 5-hydroxy-fluvastatin into bile for excretion into faeces, no gene assigned. Closed in the default model.
- ATP [cytosol] + H2O [cytosol] + 6-alpha-OH-gliclazide [cytosol] -> ADP [cytosol] + H+ [cytosol] + Pi [cytosol] + 6-alpha-OH-gliclazide [extracellular]. excretion of 6-alpha-OH-gliclazide into bile, no gene assigned. PMID 1794262. Closed in the default model.
- H+ + NADPH + O2 + Gliclazide -> H2O + NADP+ + 6-alpha-OH-gliclazide in the endoplasmic reticulum. oxidation of gliclazide to 6-alpha-OH-gliclazide in hepatocytes, no gene assigned. PMID 18204476, 1794262, 17517049, 8825191, 3984386. Closed in the default model.
- 6-alpha-OH-gliclazide [endoplasmic reticulum] -> 6-alpha-OH-gliclazide [cytosol]. 6AHGLZitr, no gene assigned. Closed in the default model.
- 6-alpha-OH-gliclazide [cytosol] -> 6-alpha-OH-gliclazide [extracellular]. excretion of 6-alpha-OH-gliclazide into hepatic vein, no gene assigned. PMID 8825191. Closed in the default model.
- ATP [cytosol] + H2O [cytosol] + 6-beta-OH-gliclazide [cytosol] -> ADP [cytosol] + H+ [cytosol] + Pi [cytosol] + 6-beta-OH-gliclazide [extracellular]. excretion of 6-beta-OH-gliclazide into bile, no gene assigned. PMID 1794262. Closed in the default model.
- ATP [cytosol] + H2O [cytosol] + 6-beta-OH-gliclazide-glucuronide [cytosol] -> ADP [cytosol] + H+ [cytosol] + Pi [cytosol] + 6-beta-OH-gliclazide-glucuronide [extracellular]. excretion of 6-beta-OH-gliclazide-glucuronide into bile, no gene assigned. PMID 1794262. Closed in the default model.
- UDP-glucuronate + 6-beta-OH-gliclazide -> H+ + UDP + 6-beta-OH-gliclazide-glucuronide in the endoplasmic reticulum. glucuronidation of 6-beta-OH-gliclazide-glucuronide in hepatocytes, no gene assigned. PMID 3984386. Closed in the default model.
- 6-beta-OH-gliclazide-glucuronide [endoplasmic reticulum] -> 6-beta-OH-gliclazide-glucuronide [cytosol]. 6BHGLZGLCitr, no gene assigned. Closed in the default model.
- 6-beta-OH-gliclazide-glucuronide [cytosol] -> 6-beta-OH-gliclazide-glucuronide [extracellular]. excretion of 6-beta-OH-gliclazide-glucuronide into hepatic vein, no gene assigned. PMID 8825191. Closed in the default model.
- H+ + NADPH + O2 + Gliclazide -> H2O + NADP+ + 6-beta-OH-gliclazide in the endoplasmic reticulum. oxidation of gliclazide to 6-beta-OH-gliclazide in hepatocytes (EC 1.14.13.-, 1.14.14.1), encoded by CYP2D6 or CYP2C9 or CYP2C8 or CYP2C19. PMID 18204476, 1794262, 17517049, 8825191, 3984386. Closed in the default model.
- 6-beta-OH-gliclazide [endoplasmic reticulum] -> 6-beta-OH-gliclazide [cytosol]. 6BHGLZitr, no gene assigned. Closed in the default model.
- 6-beta-OH-gliclazide [cytosol] -> 6-beta-OH-gliclazide [extracellular]. excretion of 6-beta-OH-gliclazide into hepatic vein, no gene assigned. PMID 8825191. Closed in the default model.
- NADPH + 2 O2 + 6'-exomethylene-simvastatin-lactone form -> H2O2 + NADP+ + 6'-beta-carboxy-simvastatin-lactone form in the endoplasmic reticulum. oxidation of 6-exomethylene simvastatin to 6-beta-hydroxy carboxy simvastatin lactone form (EC 1.14.13.-, 1.14.14.1), encoded by CYP2D6 or CYP3A5 or CYP2C8 or CYP3A4. PMID 9321523, 9804052, 1976071, 1971563, 15998357, 9217719, 16388406. Closed in the default model.
- ATP [cytosol] + H2O [cytosol] + 6-epipravastatin [cytosol] -> ADP [cytosol] + H+ [cytosol] + Pi [cytosol] + 6-epipravastatin [extracellular]. efflux of 6-epipravastatin into bile, encoded by ABCC2 or ABCB11 or ABCG2. PMID 16714062, 17177112. Closed in the default model.
- HCO3- [cytosol] + 6-epipravastatin [extracellular] -> HCO3- [extracellular] + 6-epipravastatin [cytosol]. uptake of 6-epi-pravastatin by hepatocytes, encoded by SLCO1B1 or SLCO2B1. PMID 17177112. Closed in the default model.
- 6-epipravastatin [cytosol] -> 6-epipravastatin [extracellular]. 6-epi-pravastatin exit into portal blood, no gene assigned. PMID 11192473. Closed in the default model.
- pravastatin -> 6-epipravastatin in the cytosol. isomerization of pravastatin to 6-epi-pravastatin in hepatocytes, no gene assigned. PMID 9929499, 1680649, 11192473, 9804052. Closed in the default model.
- H+ + H2O + NADPH + O2 + 6'-exomethylene-simvastatin-lactone form -> H2O2 + NADP+ + 6'-beta-hydroxy-methyl-simvastatin-lactone form in the endoplasmic reticulum. oxidation of 6-exomethylene simvastatin to 6-beta-hydroxy methyl simvastatin (EC 1.14.13.-, 1.14.14.1), encoded by CYP2D6 or CYP3A5 or CYP2C8 or CYP3A4. PMID 9321523, 9804052, 1976071, 1971563, 15998357, 9217719, 16388406. Closed in the default model.
- H2O + 6'-beta-hydroxy simvastatin lactone -> H+ + 6'-beta-hydroxy simvastatin acid in the cytosol. conversion of 6-beta-hydroxy simvastatin lactone to acid form (EC 3.1.1.2), encoded by PON3. PMID 1976071, 9321523. Closed in the default model.
- ATP [cytosol] + H2O [cytosol] + 6'-beta-hydroxy simvastatin acid [cytosol] -> ADP [cytosol] + H+ [cytosol] + Pi [cytosol] + 6'-beta-hydroxy simvastatin acid [extracellular]. efflux of 6-beta-hydroxy simvastatin acid into bile, no gene assigned. Closed in the default model.
- H+ + NADPH + O2 + simvastatin lactone form -> H2O + NADP+ + 6'-beta-hydroxy simvastatin lactone in the endoplasmic reticulum. oxidation of simvastatin to 6-beta-hydroxy simvastatin (EC 1.14.13.-, 1.14.14.1), encoded by CYP2D6 or CYP3A5 or CYP2C8 or CYP3A4. PMID 9321523, 9804052, 1976071, 1971563, 15998357, 9217719, 16388406. Closed in the default model.
- 6'-beta-hydroxy simvastatin lactone [endoplasmic reticulum] -> 6'-beta-hydroxy simvastatin lactone [cytosol]. 6HSMVitr, no gene assigned. Closed in the default model.
- H+ + NADPH + O2 + simvastatin lactone form -> 2 H2O + NADP+ + 6'-exomethylene-simvastatin-lactone form in the endoplasmic reticulum. oxidation of simvastatin to 6-exomethylene lactone form (EC 1.14.13.-, 1.14.14.1), encoded by CYP2D6 or CYP3A5 or CYP2C8 or CYP3A4. PMID 9321523, 9804052, 1976071, 1971563, 15998357, 9217719, 16388406. Closed in the default model.
- H+ + NADPH + O2 + fluvastatin -> H2O + NADP+ + 6-hydroxy-fluvastatin in the endoplasmic reticulum. oxidation of fluvastatin to 6-hydroxy-fluvastatin in hepatocytes (EC 1.14.13.-), encoded by CYP2C9. PMID 10064574, 11368292, 8104114, 9804052. Closed in the default model.
- ATP [cytosol] + H2O [cytosol] + 7-alpha-OH-gliclazide [cytosol] -> ADP [cytosol] + H+ [cytosol] + Pi [cytosol] + 7-alpha-OH-gliclazide [extracellular]. excretion of 7-alpha-OH-gliclazide into bile, no gene assigned. PMID 1794262. Closed in the default model.
- H+ + NADPH + O2 + Gliclazide -> H2O + NADP+ + 7-alpha-OH-gliclazide in the endoplasmic reticulum. oxidation of gliclazide to 7-alpha-OH-gliclazide in hepatocytes, no gene assigned. PMID 18204476, 1794262, 17517049, 8825191, 3984386. Closed in the default model.
- 7-alpha-OH-gliclazide [endoplasmic reticulum] -> 7-alpha-OH-gliclazide [cytosol]. 7AHGLZitr, no gene assigned. Closed in the default model.
- 7-alpha-OH-gliclazide [cytosol] -> 7-alpha-OH-gliclazide [extracellular]. excretion of 7-alpha-OH-gliclazide into hepatic vein, no gene assigned. PMID 8825191. Closed in the default model.
- ATP [cytosol] + H2O [cytosol] + 7-beta-OH-gliclazide [cytosol] -> ADP [cytosol] + H+ [cytosol] + Pi [cytosol] + 7-beta-OH-gliclazide [extracellular]. excretion of 7-beta-OH-gliclazide into bile, no gene assigned. PMID 1794262. Closed in the default model.
- ATP [cytosol] + H2O [cytosol] + 7-beta-OH-gliclazide-glucuronide [cytosol] -> ADP [cytosol] + H+ [cytosol] + Pi [cytosol] + 7-beta-OH-gliclazide-glucuronide [extracellular]. excretion of 7-beta-OH-gliclazide-glucuronide into bile, no gene assigned. PMID 1794262. Closed in the default model.
- UDP-glucuronate + 7-beta-OH-gliclazide -> H+ + UDP + 7-beta-OH-gliclazide-glucuronide in the endoplasmic reticulum. glucuronidation of 7-beta-OH-gliclazide-glucuronide in hepatocytes, no gene assigned. PMID 3984386. Closed in the default model.
- 7-beta-OH-gliclazide-glucuronide [endoplasmic reticulum] -> 7-beta-OH-gliclazide-glucuronide [cytosol]. 7BHGLZGLCitr, no gene assigned. Closed in the default model.
- 7-beta-OH-gliclazide-glucuronide [cytosol] -> 7-beta-OH-gliclazide-glucuronide [extracellular]. excretion of 7-beta-OH-gliclazide-glucuronide into hepatic vein, no gene assigned. PMID 8825191. Closed in the default model.
- H+ + NADPH + O2 + Gliclazide -> H2O + NADP+ + 7-beta-OH-gliclazide in the endoplasmic reticulum. oxidation of gliclazide to 7-beta-OH-gliclazide in hepatocytes (EC 1.14.13.-, 1.14.14.1), encoded by CYP2C9 or CYP2C8 or CYP2C19. PMID 18204476, 1794262, 17517049, 8825191, 3984386. Closed in the default model.
- 7-beta-OH-gliclazide [endoplasmic reticulum] -> 7-beta-OH-gliclazide [cytosol]. 7BHGLZitr, no gene assigned. Closed in the default model.
- 7-beta-OH-gliclazide [cytosol] -> 7-beta-OH-gliclazide [extracellular]. excretion of 7-beta-OH-gliclazide into hepatic vein, no gene assigned. PMID 8825191. Closed in the default model.
- ATP [cytosol] + H2O [cytosol] + acetaminophen/paracetamol [cytosol] -> ADP [cytosol] + H+ [cytosol] + Pi [cytosol] + acetaminophen/paracetamol [extracellular]. efflux of acetaminophen by P-gp from the enterocytes into lumen (EC 3.6.3.44), encoded by ABCB1. PMID 16930294, 20955690.
- acetaminophen/paracetamol [extracellular] <-> acetaminophen/paracetamol [cytosol]. uptake of acetaminophen by enterocytes, no gene assigned. PMID 8165189, 34689.
- acetaminophen/paracetamol [cytosol] -> acetaminophen/paracetamol [endoplasmic reticulum]. ACMPitr, no gene assigned. Closed in the default model.
- UDP-glucuronate + acetaminophen/paracetamol -> H+ + UDP + Acetaminophen glucuronide in the endoplasmic reticulum. glucuronidation of acetaminophen in hepatocytes (EC 2.4.1.17), encoded by UGT1A6 or UGT1A9 or UGT1A1. PMID 11714888, 11215692. Closed in the default model.
- Acetaminophen glucuronide [endoplasmic reticulum] -> Acetaminophen glucuronide [cytosol]. ACMPGLUitr, no gene assigned. Closed in the default model.
- ATP [cytosol] + H2O [cytosol] + Acetaminophen glucuronide [cytosol] -> ADP [cytosol] + H+ [cytosol] + Pi [cytosol] + Acetaminophen glucuronide [extracellular]. efflux of acetaminophen-glucuronide-conjugate from enterocytes into portal blood, encoded by ABCC3. Closed in the default model.
- ATP [cytosol] + H2O [cytosol] + Acetaminophen glucuronide [extracellular] -> ADP [cytosol] + H+ [cytosol] + Pi [cytosol] + Acetaminophen glucuronide [cytosol]. uptake of acetaminophen-glucuronide-conjugate by the hepatocytes, encoded by ABCC3. Closed in the default model.
- H+ + NADPH + O2 + acetaminophen/paracetamol -> 2 H2O + NADP+ + NAPQI in the endoplasmic reticulum. NAPQIhr, no gene assigned. Closed in the default model.
- 5 H+ + 6 NADPH + O2 + SAM + NAPQI + PAPS -> 5 H2O + 6 NADP+ + SAH + thiomethyl-conjugate-acetaminophen + PAP in the endoplasmic reticulum. TMACMPhr, no gene assigned. Closed in the default model.
- PAP [endoplasmic reticulum] -> PAP [cytosol]. PAPitr, no gene assigned. Closed in the default model.
- UDP-glucuronate + thiomethyl-conjugate-acetaminophen -> H+ + UDP + glucuronide-thiomethyl-acetaminophen conjugate in the endoplasmic reticulum. glucuronidation of thiomethyl-acetaminophen conjugate in hepatocytes, no gene assigned. PMID 1026559. Closed in the default model.
- H+ + NADPH + O2 + thiomethyl-conjugate-acetaminophen -> H2O + NADP+ + thiomethyl-sulphoxide-conjugate-acetaminophen in the endoplasmic reticulum. formation of thiomethyl-sulphoxide-conjugate of acetaminophen in hepatocytes, no gene assigned. PMID 11215692. Closed in the default model.
- UDP-glucuronate + thiomethyl-sulphoxide-conjugate-acetaminophen -> H+ + UDP + thiomethyl-sulphoxide-acetaminophen-glucuronide in the endoplasmic reticulum. glucuronidation of thiomethyl-sulphoxide-conjugate of acetaminophen in hepatocytes, no gene assigned. PMID 1026559. Closed in the default model.
- thiomethyl-sulphoxide-conjugate-acetaminophen [endoplasmic reticulum] -> thiomethyl-sulphoxide-conjugate-acetaminophen [cytosol]. THSACMPitr, no gene assigned. Closed in the default model.
- thiomethyl-conjugate-acetaminophen [endoplasmic reticulum] -> thiomethyl-conjugate-acetaminophen [cytosol]. TMACMPitr, no gene assigned. Closed in the default model.
- ATP [cytosol] + H2O [cytosol] + acetaminophen/paracetamol [extracellular] -> ADP [cytosol] + H+ [cytosol] + Pi [cytosol] + acetaminophen/paracetamol [cytosol]. uptake of acetaminophen by the hepatocytes, encoded by ABCC3. Closed in the default model.
- acetaminophen-glutathione-conjugate [extracellular] -> acetaminophen-glutathione-conjugate [cytosol]. uptake of acetaminophen-glutathione-conjugate into the enterocytes, no gene assigned. PMID 533560. Closed in the default model.
- ATP [cytosol] + H2O [cytosol] + acetaminophen-glutathione-conjugate [cytosol] -> ADP [cytosol] + H+ [cytosol] + Pi [cytosol] + acetaminophen-glutathione-conjugate [extracellular]. efflux of acetaminophen-glutathione-conjugate from enterocytes into portal blood, encoded by ABCC3. Closed in the default model.
- ATP [cytosol] + H2O [cytosol] + acetaminophen-glutathione-conjugate [extracellular] -> ADP [cytosol] + H+ [cytosol] + Pi [cytosol] + acetaminophen-glutathione-conjugate [cytosol]. uptake of acetaminophen-glutathione-conjugate by the hepatocytes, encoded by ABCC3. Closed in the default model.
- acetaminophen-glutathione-conjugate [cytosol] -> acetaminophen-glutathione-conjugate [endoplasmic reticulum]. ACMPGLUTitr, no gene assigned. Closed in the default model.
- acetaminophen-glutathione-conjugate -> glutamate + cysteine-conjugate-acetaminophen + glycine in the endoplasmic reticulum. ACMPGLUTTRsc, no gene assigned. Closed in the default model.
- glycine [endoplasmic reticulum] -> glycine [cytosol]. GLYitr, no gene assigned. Closed in the default model.
- cysteine-conjugate-acetaminophen [endoplasmic reticulum] -> cysteine-conjugate-acetaminophen [cytosol]. CYSACMPitr, no gene assigned. Closed in the default model.
- acetyl-CoA + cysteine-conjugate-acetaminophen -> CoA + H+ + acetaminophen-mercapturate-conjugate/N-acetyl-cysteine-acetaminophen in the cytosol. acetylation of cysteine-conjugate-acetaminophen in hepatocytes, no gene assigned. PMID 11215692. Closed in the default model.
- ATP [cytosol] + H2O [cytosol] + acetaminophen-mercapturate-conjugate/N-acetyl-cysteine-acetaminophen [cytosol] -> ADP [cytosol] + H+ [cytosol] + Pi [cytosol] + acetaminophen-mercapturate-conjugate/N-acetyl-cysteine-acetaminophen [extracellular]. efflux of acetaminophen-mercapturate-conjugate from enterocytes into portal blood, encoded by ABCC3. Closed in the default model.
- ATP [cytosol] + H2O [cytosol] + acetaminophen-mercapturate-conjugate/N-acetyl-cysteine-acetaminophen [extracellular] -> ADP [cytosol] + H+ [cytosol] + Pi [cytosol] + acetaminophen-mercapturate-conjugate/N-acetyl-cysteine-acetaminophen [cytosol]. uptake of acetaminophen-mercapturate-conjugate by the hepatocytes, encoded by ABCC3. Closed in the default model.
- ATP [cytosol] + H2O [cytosol] + cysteine-conjugate-acetaminophen [cytosol] -> ADP [cytosol] + H+ [cytosol] + Pi [cytosol] + cysteine-conjugate-acetaminophen [extracellular]. efflux of cysteine-conjugate-acetaminophen into hepatic vein, no gene assigned. PMID 1026559, 11215692. Closed in the default model.
- H+ + NADPH + O2 + AM1 (cyclosporine) -> H2O + NADP+ + AM19 (cyclosporine) in the endoplasmic reticulum. alternative pathway for formation of AM19 from AM1 in hepatocytes (EC 1.14.13.-, 1.14.14.1), encoded by CYP3A5 or CYP3A4. PMID 8595701. Closed in the default model.
- AM19 (cyclosporine) [endoplasmic reticulum] -> AM19 (cyclosporine) [cytosol]. AM19CSitr, no gene assigned. Closed in the default model.
- ATP [cytosol] + H2O [cytosol] + AM19 (cyclosporine) [cytosol] -> ADP [cytosol] + H+ [cytosol] + Pi [cytosol] + AM19 (cyclosporine) [extracellular]. efflux of AM19-cyclosporine into bile, no gene assigned. PMID 8361996, 8595701, 3276417, 1788988. Closed in the default model.
- AM19 (cyclosporine) [cytosol] -> AM19 (cyclosporine) [extracellular]. efflux of AM19-cyclosporine into hepatic vein, no gene assigned. PMID 8361996, 8595701, 3276417, 1788988. Closed in the default model.
- H+ + NADPH + O2 + AM9 (cyclosporine) -> H2O + NADP+ + AM19 (cyclosporine) in the endoplasmic reticulum. oxidation of AM9 to AM19 (cyclosporine) in hepatocytes, no gene assigned. PMID 8361996, 2568911, 10503812. Closed in the default model.
- H+ + SAH + AM1A (cyclosporine) -> SAM + AM1A4N (cyclosporine) in the cytosol. demethylation of AM1A to AM1A4N in hepatocytes, no gene assigned. PMID 8361996, 2568911, 10503812. Closed in the default model.
- ATP [cytosol] + H2O [cytosol] + AM1A4N (cyclosporine) [cytosol] -> ADP [cytosol] + H+ [cytosol] + Pi [cytosol] + AM1A4N (cyclosporine) [extracellular]. efflux of AM1A4N-cyclosporine into bile, no gene assigned. PMID 1788988, 8361996, 8595701, 3276417. Closed in the default model.
- O2 + AM1c (cyclosporine) -> H+ + H2O + AM1Ac (cyclosporine) in the endoplasmic reticulum. oxidation of AM1c to AM1Ac in hepatocytes (alternative mechanism), no gene assigned. PMID 8595701, 8361996. Closed in the default model.
- NADPH + O2 + AM1AL (cyclosporine) -> H2O + NADP+ + AM1A (cyclosporine) in the endoplasmic reticulum. formation of AM1A-cyclosporine in hepatocytes, no gene assigned. PMID 8361996, 2568911, 10503812. Closed in the default model.
- AM1A (cyclosporine) [endoplasmic reticulum] -> AM1A (cyclosporine) [cytosol]. AM1ACSitr, no gene assigned. Closed in the default model.
- ATP [cytosol] + H2O [cytosol] + AM1A (cyclosporine) [cytosol] -> ADP [cytosol] + H+ [cytosol] + Pi [cytosol] + AM1A (cyclosporine) [extracellular]. efflux of AM1A-cyclosporine into bile, no gene assigned. PMID 8361996, 8595701, 3276417, 1788988. Closed in the default model.
- AM1A (cyclosporine) [cytosol] -> AM1A (cyclosporine) [extracellular]. efflux of AM1A (cyclosporine) into portal blood, no gene assigned. PMID 8849485, 1389941, 8361996, 8595701. Closed in the default model.
- NADP+ + AM1 (cyclosporine) -> H+ + NADPH + AM1AL (cyclosporine) in the cytosol. formation of AM1AL-cyclosporine in hepatocytes, no gene assigned. PMID 8361996, 2568911, 10503812. Closed in the default model.
- ATP [cytosol] + H2O [cytosol] + AM1AL (cyclosporine) [cytosol] -> ADP [cytosol] + H+ [cytosol] + Pi [cytosol] + AM1AL (cyclosporine) [extracellular]. efflux of AM1AL-cyclosporine into bile, no gene assigned. PMID 1788988, 8361996, 8595701, 3276417. Closed in the default model.
- AM1AL (cyclosporine) [cytosol] -> AM1AL (cyclosporine) [extracellular]. efflux of AM1AL (cyclosporine) into portal blood, no gene assigned. PMID 8849485, 1389941, 8361996, 8595701. Closed in the default model.
- AM1AL (cyclosporine) [cytosol] -> AM1AL (cyclosporine) [endoplasmic reticulum]. AM1ALCSitr, no gene assigned. Closed in the default model.
- H+ + SAH + AM1c9 (cyclosporine) -> SAM + AM1c4N9 (cyclosporine) in the cytosol. demethylation of AM1c9 to AM1c4N9 in hepatocytes (alternative mechanism), no gene assigned. PMID 8595701, 8361996. Closed in the default model.
- ATP [cytosol] + H2O [cytosol] + AM1c4N9 (cyclosporine) [cytosol] -> ADP [cytosol] + H+ [cytosol] + Pi [cytosol] + AM1c4N9 (cyclosporine) [extracellular]. efflux of AM1c4N9-cyclosporine into bile, no gene assigned. PMID 1788988, 8361996, 8595701, 3276417. Closed in the default model.
- H+ + NADPH + O2 + AM1c (cyclosporine) -> H2O + NADP+ + AM1c9 (cyclosporine) in the endoplasmic reticulum. oxidation of AM1c to AM1c9 in hepatocytes (alternative mechanism), no gene assigned. PMID 8595701, 8361996. Closed in the default model.
- AM1c9 (cyclosporine) [endoplasmic reticulum] -> AM1c9 (cyclosporine) [cytosol]. AM1C9CSitr, no gene assigned. Closed in the default model.
- ATP [cytosol] + H2O [cytosol] + AM1c9 (cyclosporine) [cytosol] -> ADP [cytosol] + H+ [cytosol] + Pi [cytosol] + AM1c9 (cyclosporine) [extracellular]. efflux of AM1c9-cyclosporine into bile, no gene assigned. PMID 8361996, 8595701, 3276417, 1788988. Closed in the default model.
- AM1c9 (cyclosporine) [cytosol] -> AM1c9 (cyclosporine) [extracellular]. efflux of AM1c9-cyclosporine into hepatic vein, no gene assigned. PMID 8361996, 8595701, 3276417, 1788988. Closed in the default model.
- H+ + NADPH + O2 + cyclosporine -> H2O + NADP+ + AM1c (cyclosporine) in the endoplasmic reticulum. oxidation of cyclosporine to AM1c in hepatocytes, no gene assigned. PMID 8361996, 2568911, 10503812. Closed in the default model.
- UDP-glucuronate + AM1c (cyclosporine) -> H+ + UDP + AM1c-glucuronide (cyclosporine) in the endoplasmic reticulum. glucuronidation of AM1c in hepatocytes, no gene assigned. PMID 8361996. Closed in the default model.
- AM1c (cyclosporine) [endoplasmic reticulum] -> AM1c (cyclosporine) [cytosol]. AM1CCSitr, no gene assigned. Closed in the default model.
- ATP [cytosol] + H2O [cytosol] + AM1c (cyclosporine) [cytosol] -> ADP [cytosol] + H+ [cytosol] + Pi [cytosol] + AM1c (cyclosporine) [extracellular]. efflux of AM1c-cyclosporine into bile, no gene assigned. PMID 8361996, 8595701, 3276417, 1788988. Closed in the default model.
- AM1c (cyclosporine) [cytosol] -> AM1c (cyclosporine) [extracellular]. efflux of AM1c-cyclosporine into hepatic vein, no gene assigned. PMID 8361996, 8595701, 3276417, 1788988. Closed in the default model.
- H+ + NADPH + O2 + cyclosporine -> H2O + NADP+ + AM1 (cyclosporine) in the endoplasmic reticulum. oxidation of cyclosporine to AM1 in hepatocytes (EC 1.14.13.-, 1.14.14.1), encoded by CYP3A5 or CYP3A4. PMID 8361996, 2568911, 10503812. Closed in the default model.
- AM1 (cyclosporine) [endoplasmic reticulum] -> AM1 (cyclosporine) [cytosol]. AM1CSAitr, no gene assigned. Closed in the default model.
- AM1 (cyclosporine) [cytosol] -> AM1 (cyclosporine) [extracellular]. efflux of AM1 (cyclosporine) into portal blood, no gene assigned. PMID 8849485, 1389941, 8361996, 8595701. Closed in the default model.
- ATP [cytosol] + H2O [cytosol] + AM1 (cyclosporine) [cytosol] -> ADP [cytosol] + H+ [cytosol] + Pi [cytosol] + AM1 (cyclosporine) [extracellular]. efflux of AM1-cyclosporine into bile, no gene assigned. PMID 8361996, 8595701, 3276417, 1788988. Closed in the default model.
- H+ + SAH + AM9 (cyclosporine) -> SAM + AM4N9 (cyclosporine) in the cytosol. demethylation of AM9 to AM4N9 in hepatocytes, no gene assigned. PMID 8361996, 2568911, 10503812. Closed in the default model.
- AM4N9 (cyclosporine) [cytosol] -> AM4N9 (cyclosporine) [extracellular]. efflux of AM4N9-cyclosporine into hepatic vein, no gene assigned. PMID 8361996, 8595701, 3276417, 1788988. Closed in the default model.
- ATP [cytosol] + H2O [cytosol] + AM4N9 (cyclosporine) [cytosol] -> ADP [cytosol] + H+ [cytosol] + Pi [cytosol] + AM4N9 (cyclosporine) [extracellular]. efflux of AM4N9-cyclosporine into bile, no gene assigned. PMID 8361996, 8595701, 3276417, 1788988. Closed in the default model.
- H+ + NADPH + O2 + AM4N (cyclosporine) -> H2O + NADP+ + AM4N9 (cyclosporine) in the endoplasmic reticulum. oxidation of AM4N to AM4N9 in hepatocytes, no gene assigned. PMID 8361996, 2568911, 10503812. Closed in the default model.
- AM4N9 (cyclosporine) [endoplasmic reticulum] -> AM4N9 (cyclosporine) [cytosol]. AM4N9CSitr, no gene assigned. Closed in the default model.
- H+ + SAH + cyclosporine -> SAM + AM4N (cyclosporine) in the cytosol. demethylation of cyclosporine to AM4N in hepatocytes, no gene assigned. PMID 8361996, 2568911, 10503812. Closed in the default model.
- ATP [cytosol] + H2O [cytosol] + AM4N (cyclosporine) [cytosol] -> ADP [cytosol] + H+ [cytosol] + Pi [cytosol] + AM4N (cyclosporine) [extracellular]. efflux of AM4N-cyclosporine into bile, no gene assigned. PMID 8361996, 8595701, 3276417, 1788988. Closed in the default model.
- AM4N (cyclosporine) [cytosol] -> AM4N (cyclosporine) [extracellular]. efflux of AM4N (cyclosporine) into portal blood, no gene assigned. PMID 8849485, 1389941, 8361996, 8595701. Closed in the default model.
- AM4N (cyclosporine) [cytosol] -> AM4N (cyclosporine) [endoplasmic reticulum]. AM4NCSitr, no gene assigned. Closed in the default model.
- H+ + NADPH + O2 + cyclosporine -> H2O + NADP+ + AM9 (cyclosporine) in the endoplasmic reticulum. oxidation of cyclosporine to AM9 in hepatocytes (EC 1.14.13.-, 1.14.14.1), encoded by CYP3A5 or CYP3A4. PMID 8361996, 2568911, 10503812. Closed in the default model.
- AM9 (cyclosporine) [endoplasmic reticulum] -> AM9 (cyclosporine) [cytosol]. AM9CSAitr, no gene assigned. Closed in the default model.
- ATP [cytosol] + H2O [cytosol] + AM9 (cyclosporine) [cytosol] -> ADP [cytosol] + H+ [cytosol] + Pi [cytosol] + AM9 (cyclosporine) [extracellular]. efflux of AM9-cyclosporine into bile, no gene assigned. PMID 8361996, 8595701, 3276417, 1788988. Closed in the default model.
- AM9 (cyclosporine) [cytosol] -> AM9 (cyclosporine) [extracellular]. efflux of AM9 (cyclosporine) into portal blood, no gene assigned. PMID 8849485, 1389941, 8361996, 8595701. Closed in the default model.
- H+ [extracellular] + atorvastatin-acid [extracellular] <-> H+ [cytosol] + atorvastatin-acid [cytosol]. uptake of atorvastatin by enterocytes by MCT1, encoded by SLC16A1. PMID 10751037, 14695265, 9639576.
- ATP [cytosol] + H2O [cytosol] + atorvastatin-acid [cytosol] -> ADP [cytosol] + H+ [cytosol] + Pi [cytosol] + atorvastatin-acid [extracellular]. efflux of atorvastatin acid by P-gp from the enterocytes into lumen (EC 3.6.3.44), encoded by ABCB1. PMID 10751037, 15616150.
- HCO3- [cytosol] + atorvastatin-acid [extracellular] -> HCO3- [extracellular] + atorvastatin-acid [cytosol]. uptake of atorvastatin by enterocytes, encoded by SLCO2B1. Closed in the default model.
- ATP + atorvastatin-acid -> AMP + PPi + atorvastatin-lactone in the cytosol. lactonization of atorvastatin in hepatocytes, no gene assigned. PMID 11038166, 14531725, 11950779. Closed in the default model.
- H2O + atorvastatin-lactone -> H+ + atorvastatin-acid in the cytosol. conversion of lactone to acid form of atorvastatin in hepatocytes (EC 3.1.1.2), encoded by PON3. PMID 11038166, 14531725, 11950779. Closed in the default model.
- atorvastatin-acid [cytosol] -> atorvastatin-acid [endoplasmic reticulum]. ATVACIDitr, no gene assigned. Closed in the default model.
- UDP-glucuronate + atorvastatin-acid -> UDP + atorvastatin-acyl-glucuronide / G2 in the endoplasmic reticulum. glucuronidation of atorvastatin to atorvastatin acyl glucuronide (G2) in hepatocytes (EC 2.4.1.17), encoded by UGT2B7 or UGT1A1 or UGT1A8 or UGT1A3 or UGT1A4. PMID 17470524. Closed in the default model.
- atorvastatin-acyl-glucuronide / G2 -> glucuronate + atorvastatin-lactone in the endoplasmic reticulum. spontaneous conversion of glucuronide (G2) to lactone form of atorvastatin, no gene assigned. PMID 17470524. Closed in the default model.
- UDP-glucuronate + atorvastatin-lactone -> H+ + UDP + atorvastatin-lactone-ether-glucuronide / G3 in the endoplasmic reticulum. glucuronidation of atorvastatin lactone to atorvastain lactone ether glucuronide (G3) in hepatocytes (EC 2.4.1.17), encoded by UGT2B7 or UGT1A1 or UGT1A8 or UGT1A3 or UGT1A4. PMID 17470524. Closed in the default model.
- H2O + atorvastatin-lactone-ether-glucuronide / G3 -> glucuronate + atorvastatin-lactone in the endoplasmic reticulum. spontaneous conversion of atorvastain lactone ether glucuronide (G3) to atorvastatin-lactone in hepatocytes, no gene assigned. PMID 17470524. Closed in the default model.
- atorvastatin-lactone [cytosol] <-> atorvastatin-lactone [endoplasmic reticulum]. ATVLACitr, no gene assigned.
- 2 UDP-glucuronate + atorvastatin-acid -> 2 H+ + 2 UDP + atorvastatin-ether-glucuronide -G1 in the endoplasmic reticulum. glucuronidation of atorvastatin to atorvastatin ether glucuronide (G1) in hepatocytes (EC 2.4.1.17), encoded by UGT1A9 or UGT1A3 or UGT1A4. PMID 17470524. Closed in the default model.
- 2 H2O + atorvastatin-ether-glucuronide -G1 -> 2 glucuronate + atorvastatin-acid in the endoplasmic reticulum. spontaneous conversion of atorvastatin ether glucuronide (G1) to atorvastatin-acid, no gene assigned. PMID 17470524. Closed in the default model.
- atorvastatin-lactone [extracellular] <-> atorvastatin-lactone [cytosol]. passive diffusion of atorvastatin lactone into hepatocytes, no gene assigned. PMID 21710988, 14531725.
- ATP [cytosol] + H2O [cytosol] + atorvastatin-lactone [cytosol] -> ADP [cytosol] + H+ [cytosol] + Pi [cytosol] + atorvastatin-lactone [extracellular]. efflux of atorvastatin lactone by P-gp from the enterocytes into lumen (EC 3.6.3.44), encoded by ABCB1. PMID 15616150.
- HCO3- [cytosol] + atorvastatin-lactone [extracellular] -> HCO3- [extracellular] + atorvastatin-lactone [cytosol]. uptake of atorvastatin-lactone into hepatocytes, encoded by SLCO1B1 or SLCO2B1. Closed in the default model.
- atorvastatin-acid [extracellular] -> atorvastatin-acid [cytosol]. passive diffusion of atorvastatin into enterocytes, no gene assigned. PMID 21710988, 14531725. Closed in the default model.
- ATP [cytosol] + H2O [cytosol] + carboxy-gliclazide [cytosol] -> ADP [cytosol] + H+ [cytosol] + Pi [cytosol] + carboxy-gliclazide [extracellular]. excretion of carboxy-gliclazide into bile, no gene assigned. PMID 1794262. Closed in the default model.
- O2 + Methyl-hydroxy-gliclazide -> H+ + H2O + carboxy-gliclazide in the endoplasmic reticulum. oxidation of methyl-hydroxy-gliclazide to carboxy-gliclazide in hepatocytes, no gene assigned. PMID 18204476, 1794262, 17517049, 8825191, 3984386. Closed in the default model.
- carboxy-gliclazide [endoplasmic reticulum] -> carboxy-gliclazide [cytosol]. CRGLZitr, no gene assigned. Closed in the default model.
- carboxy-gliclazide [cytosol] -> carboxy-gliclazide [extracellular]. excretion of carboxy-gliclazide into hepatic vein, no gene assigned. PMID 8825191. Closed in the default model.
- H+ + NADPH + O2 + cerivastatin-M1 -> H2O + NADP+ + cerivastatin-M24 in the endoplasmic reticulum. hydroxylation of cerivastatin-M1 to M24 in hepatocytes (EC 1.14.14.1, 1.14.13.-), encoded by CYP2C8 or CYP3A4. PMID 10976657, 12433802, 9172950, 10976657, 20739906, 9804052, 11129127. Closed in the default model.